De Novo Triacylglycerol Biosynthesis TG(22:0/a-25:0/i-14:0) (SMP0106271, PW107312)

Organism: Rattus norvegicus
Category: Metabolic

Steps:
1. NADH + Dihydroxyacetone phosphate + Hydrogen Ion => NAD + Glycerol 3-phosphate; enzyme: Glycerol-3-phosphate dehydrogenase [NAD(+)], cytoplasmic (Gpd1l)
2. Docosanoyl-CoA + Glycerol 3-phosphate => Coenzyme A + LPA(22:0/0:0); enzyme: Glycerol-3-phosphate acyltransferase 2, mitochondrial (Gpat2)
3. Transport: LPA(22:0/0:0) [Mitochondrial Outer Membrane] => LPA(22:0/0:0) [Endoplasmic Reticulum Membrane]
4. Anteisopentacosanoyl-CoA + LPA(22:0/0:0) => Coenzyme A + PA(22:0/a-25:0); enzyme: 1-acylglycerol-3-phosphate O-acyltransferase 1
5. Water + PA(22:0/a-25:0) => DG(22:0/a-25:0/0:0) + Phosphate; enzyme: Lipin 2
6. DG(22:0/a-25:0/0:0) + Isotetradecanoyl-CoA => Coenzyme A + TG(22:0/a-25:0/i-14:0); enzyme: Diacylglycerol O-acyltransferase (Dgat1)

Linked pathways:
Glycolysis via Dihydroxyacetone phosphate

Proteins:
Glycerol-3-phosphate dehydrogenase [NAD(+)] (Gpd1l, D3ZAP9); Glycerol-3-phosphate acyltransferase 2, mitochondrial (Gpat2, D3ZI76); 1-acylglycerol-3-phosphate O-acyltransferase 1; Lipin 2; Diacylglycerol O-acyltransferase 1 (Dgat1, Q9ERM3)

Metabolites:
Anteisopentacosanoyl-CoA; Coenzyme A; DG(22:0/a-25:0/0:0); Dihydroxyacetone phosphate; Docosanoyl-CoA; Glycerol 3-phosphate; Hydrogen Ion; Isotetradecanoyl-CoA; LPA(22:0/0:0); NAD; NADH; PA(22:0/a-25:0); Phosphate; TG(22:0/a-25:0/i-14:0); Water

Summary:
A triglyceride (TG, triacylglycerol, TAG, or triacylglyceride) is an ester derived from glycerol and three fatty acids. Triglycerides are the main constituents of body fat in humans and other animals, as well as vegetable fat. They are also present in the blood to enable the bidirectional transference of adipose fat and blood glucose from the liver, and are a major component of human skin oils (Wikipedia). De novo biosynthesis of triglycerides is also known as the phosphatidic acid pathway, and it is mainly associated with the liver and adipose tissue. All membrane-localized enzymes are coloured dark green in the image. First, dihydroxyacetone phosphate (or glycerone phosphate) from glycolysis is used by the cytosolic enzyme glycerol-3-phosphate dehydrogenase [NAD(+)] to synthesize sn-glycerol 3-phosphate. Second, the mitochondrial outer membrane enzyme glycerol-3-phosphate acyltransferase esterifies an acyl-group to the sn-1 position of sn-glycerol 3-phosphate to form 1-acyl-sn-glycerol 3-phosphate (lysophosphatidic acid or LPA). The next three steps are localized to the endoplasmic reticulum membrane. The enzyme 1-acyl-sn-glycerol-3-phosphate acyltransferase converts LPA into phosphatidic acid (1,2-diacyl-sn-glycerol 3-phosphate) by esterifying an acyl-group to the sn-2 position of the glycerol backbone. Next, magnesium-dependent phosphatidate phosphatase catalyzes the conversion of phosphatidic acid into diacylglycerol. Last, the enzyme diacylglycerol O-acyltransferase synthesizes triacylglycerol from diacylglycerol and a fatty acyl-CoA.